P2_A4 (Mvgnu/glyclact): PEP-dependent transporter
Organism: an organism or community that the file does not name
3 reactions and 9 genes.
The model file names no subsystems; reactions are grouped by the subsystem or pathway that their identifiers have in BiGG, VMH, KEGG or MetaCyc, so a group may be only a fragment of its pathway.

reaction | equation | compartment | EC | gene rule | PMID
CELLBpts_2 | Cellobiose [extracellular space] + 2 H+ [cytosol] + Phosphoenolpyruvate [cytosol] => Cellobiose 6 phosphate C12H21O14P [cytosol] + Pyruvate [cytosol] | several | - | OOCKOHEF_02399 or (OOCKOHEF_01310 and OOCKOHEF_03118) or (OOCKOHEF_01310 and OOCKOHEF_04124) | -
GLCADpts | Alpha D-glucose [extracellular space] + Phosphoenolpyruvate [cytosol] => Alpha-D-glucose 6 phosphate [cytosol] + Pyruvate [cytosol] | several | - | OOCKOHEF_02374 or OOCKOHEF_02873 or OOCKOHEF_03526 | -
SBTpts: D-sorbitol transport via PEP:Pyr PTS | Phosphoenolpyruvate [cytosol] + D-Sorbitol [extracellular space] => Pyruvate [cytosol] + D-Sorbitol 6-phosphate [cytosol] | several | - | OOCKOHEF_02981 or OOCKOHEF_03742 | -